Integrated stress response (ISR) signaling pathway - Ehrlichia chaffeensis Jax
KEGG pathway echj04156
Organism: Ehrlichia chaffeensis Jax (Prokaryotes > Bacteria > Alphaproteobacteria > Ehrlichia)
The steps and any description are KEGG's general ones. This genome's genes are matched to them by orthology.
Only part of this genome's gene assignments is listed here.
Class: Cellular Processes > Cell growth and death

## Genes
  dnaK (ECHJAX_0650): molecular chaperone DnaK [K04043]
  groL (ECHJAX_0749): chaperonin GroEL [K04077; EC 5.6.1.7]
  ECHJAX_0252: tRNA Met [K14230]
  ECHJAX_0391: tRNA Met [K14230]
  ECHJAX_0451: tRNA Met [K14230]
  ECHJAX_0462: tRNA Met [K14230]
